Gut microbiome atlas model msp_1981: Lipoic acid metabolism
Organism: Prevotella sp. UBA7263 & UBA7283 & RUG423 & RUG136 & RUG144 (metagenomic species pangenome msp_1981)
4 reactions.
The model file names no subsystems; reactions are grouped by the subsystem or pathway that their identifiers have in BiGG, VMH, KEGG or MetaCyc, so a group may be only a fragment of its pathway.

1. octanoyl-[acp]:protein N6-octanoyltransferase, EC 2.3.1.181
   Octanoyl-ACP + Apoprotein => H+ + ACP + Protein N6-(octanoyl)lysine  (cytosol)

2. protein N6-(octanoyl)lysine:sulfur sulfurtransferase, EC 2.8.1.8
   2 S-Adenosyl-L-methionine + 2 S + Protein N6-(octanoyl)lysine => 2 L-Methionine + 2 5'-Deoxyadenosine + Protein N6-(lipoyl)lysine  (cytosol)

3. ATP:lipoate adenylyltransferase, EC 2.7.7.63
   ATP + H+ + Lipoate <=> PPi + Lipoyl-AMP  (cytosol)

4. rxn07585, EC 2.7.7.63
   Lipoyl-AMP + Apoprotein => AMP + H+ + Protein N6-(lipoyl)lysine  (cytosol)